Lipopolysaccharide biosynthesis in Actinobacillus pleuropneumoniae serotype 7 (strain AP76)
Subsystem of Path2Models BMID000000140606, a genome-scale metabolic model of Actinobacillus pleuropneumoniae serotype 7 (strain AP76). It holds 21 reactions and 31 genes.
The model assigns no subsystems; reactions are grouped by the KEGG pathway of their KEGG reaction, so a group may be only a fragment of its pathway. Arrows are two-way because the pipeline did not curate directions.

1. D-glycero-beta-D-manno-heptose-7-phosphate aldose-ketose-isomerase, EC 5.3.1.28
   sedoheptulose 7-phosphate(2-) <=> D-glycero-beta-D-manno-heptose 7-phosphate  (intracellular)
   Genes: APP7_0858 or APP7_1415

2. ATP:D-glycero-beta-D-manno-heptose 7-phosphate 1-phosphotransferase, EC 2.7.1.167
   H(+) + D-glycero-beta-D-manno-heptose 1,7-bisphosphate + ADP <=> D-glycero-beta-D-manno-heptose 7-phosphate + ATP  (intracellular)
   Genes: APP7_0426

3. D-glycero-beta-D-manno-heptose 1,7-bisphosphate 7-phosphohydrolase, EC 3.1.3.82
   D-glycero-beta-D-manno-heptose 1,7-bisphosphate + H2O <=> D-glycero-beta-D-manno-heptose 1-phosphate + phosphate  (intracellular)
   Genes: APP7_0902 or MetaCyc_GJI0_922_MONOMER

4. ATP:D-glycero-beta-D-manno-heptose 1-phosphate adenylyltransferase, EC 2.7.7.70
   H(+) + D-glycero-beta-D-manno-heptose 1-phosphate + ATP <=> diphosphate(3-) + ADP-D-glycero-D-manno-heptose(2-)  (intracellular)
   Genes: APP7_0426 or MetaCyc_GJI0_437_MONOMER

5. ADP-D-glycero-D-manno-heptose 6-epimerase, EC 5.1.3.20
   ADP-D-glycero-D-manno-heptose(2-) <=> ADP-L-glycero-beta-D-manno-heptose  (intracellular)
   Genes: APP7_1770 or MetaCyc_GJI0_1834_MONOMER

6. CTP:3-deoxy-D-manno-octulosonate cytidylyltransferase, EC 2.7.7.38
   H(+) + diphosphate(3-) + CMP-3-deoxy-D-manno-octulosonate <=> CTP(3-) + 3-deoxy-D-manno-octulosonate  (intracellular)
   Genes: APP7_0085 or MetaCyc_GJI0_90_MONOMER

7. 3-Deoxy-D-manno-octulosonate-8-phosphate 8-phosphohydrolase, EC 3.1.3.45
   phosphate + 3-deoxy-D-manno-octulosonate <=> 8-phosphonato-3-deoxy-D-manno-oct-2-ulosonate(3-) + H2O  (intracellular)
   Genes: APP7_0050 or MetaCyc_GJI0_50_MONOMER

8. phosphoenolpyruvate:D-arabinose-5-phosphate C-(1-carboxyvinyl)transferase (phosphate-hydrolysing, 2-carboxy-2-oxoethyl-forming), EC 2.5.1.55, 4.1.2.16
   D-arabinose 5-phosphate + H2O + phosphoenolpyruvate <=> 8-phosphonato-3-deoxy-D-manno-oct-2-ulosonate(3-) + phosphate  (intracellular)
   Genes: APP7_2127 or MetaCyc_GJI0_2205_MONOMER

9. R05075, EC 2.3.1.-
   holo-[acyl-carrier protein] + Kdo2-lipid A(6-) <=> (KDO)2-(lauroyl)-lipid IVA + myristoyl-[acyl-carrier protein]  (intracellular)
   Genes: APP7_0174

10. R05146, EC 2.3.1.-
   (KDO)2-(lauroyl)-lipid IVA + holo-[acyl-carrier protein] <=> a dodecanoyl-[acp] + (KDO)2-lipid IVA  (intracellular)
   Genes: APP7_0959 or MetaCyc_GJI0_981_MONOMER

11. CMP-3-deoxy-D-manno-oct-2-ulosonate:(KDO)-lipid IVA 3-deoxy-D-manno-oct-2-ulosonate transferase, EC 2.4.99.13
   H(+) + CMP + (KDO)2-lipid IVA <=> (KDO)-lipid IVA + CMP-3-deoxy-D-manno-octulosonate  (intracellular)
   Genes: APP7_1190 or MetaCyc_GJI0_1212_MONOMER

12. CMP-3-deoxy-D-manno-oct-2-ulosonate:lipid IVA 3-deoxy-D-manno-oct-2-ulosonate transferase, EC 2.4.99.12
   H(+) + (KDO)-lipid IVA + CMP <=> lipid IVA(4-) + CMP-3-deoxy-D-manno-octulosonate  (intracellular)
   Genes: APP7_1190 or MetaCyc_GJI0_1212_MONOMER

13. ATP:2,3,2',3'-tetrakis(3-hydroxytetradecanoyl)-D-glucosaminyl-beta-D-1,6-glucosaminyl-alpha-phosphate 4-O'-phosphotransferase, EC 2.7.1.130
   H(+) + lipid IVA(4-) + ADP <=> lipid A disaccharide + ATP  (intracellular)
   Genes: APP7_1328 or MetaCyc_GJI0_1359_MONOMER

14. UDP-2,3-bis(3-hydroxytetradecanoyl)glucosamine:2,3-bis-(3-hydroxytetradecanoyl)-alpha-D-glucosaminyl-1-phosphate 2,3-bis(3-hydroxytetradecanoyl)-glucosaminyltransferase, EC 2.4.1.182
   H(+) + lipid A disaccharide + UDP <=> UDP-2,3-bis(3-hydroxytetradecanoyl)-D-glucosamine(2-) + lipid X(2-)  (intracellular)
   Genes: APP7_0007 or MetaCyc_GJI0_7_MONOMER

15. UDP-2,3-bis[(3R)-3-hydroxymyristoyl]-alpha-D-glucosamine 2,3-bis[(3R)-3-hydroxymyristoyl]-beta-D-glucosaminyl 1-phosphate phosphohydrolase, EC 3.6.1.54
   2 H(+) + lipid X(2-) + UMP(2-) <=> UDP-2,3-bis(3-hydroxytetradecanoyl)-D-glucosamine(2-) + H2O  (intracellular)
   Genes: APP7_1895 or MetaCyc_GJI0_1964_MONOMER

16. (3R)-3-hydroxymyristoyl-[acyl-carrier protein]:UDP-3-O-[(3R)-3-hydroxymyristoyl]-alpha-D-glucosamine N-acetyltransferase, EC 2.3.1.191
   UDP-2,3-bis(3-hydroxytetradecanoyl)-D-glucosamine(2-) + holo-[acyl-carrier protein] <=> (3R)-3-Hydroxytetradecanoyl-[acyl-carrier protein] + UDP-3-O-[(3R)-3-hydroxytetradecanoyl]-D-glucosamine(1-)  (intracellular)
   Genes: APP7_0433

17. (R)-3-Hydroxytetradecanoly-[acyl-carrier-protein]:UDP-N-acetyl-glucosamine 3-O-(3-hydroxytetradecanoyl)transferase, EC 2.3.1.129
   UDP-3-O-[(3R)-3-hydroxytetradecanoyl]-N-acetyl-alpha-D-glucosamine + holo-[acyl-carrier protein] <=> (3R)-3-Hydroxytetradecanoyl-[acyl-carrier protein] + UDP-N-acetyl-alpha-D-glucosamine(2-)  (intracellular)
   Genes: APP7_0431

18. UDP-3-O-[(3R)-3-hydroxymyristoyl]-N-acetylglucosamine amidohydrolase, EC 3.5.1.108
   H2O + UDP-3-O-[(3R)-3-hydroxytetradecanoyl]-N-acetyl-alpha-D-glucosamine <=> UDP-3-O-[(3R)-3-hydroxytetradecanoyl]-D-glucosamine(1-) + acetate  (intracellular)
   Genes: APP7_0024 or MetaCyc_GJI0_24_MONOMER

19. ATP:(KDO)-lipid IVA 3-deoxy-alpha-D-manno-oct-2-ulopyranose 4-phosphotransferase, EC 2.7.1.166
   H(+) + 4-phospho-(KDO)-lipid IVA + ADP <=> (KDO)-lipid IVA + ATP  (intracellular)
   Genes: APP7_0963 or MetaCyc_GJI0_985_MONOMER

20. D-glycero-alpha-D-manno-heptose 1,7-bisphosphate 7-phosphohydrolase, EC 3.1.3.83
   H2O + D-glycero-alpha-D-manno-heptose 1,7-bisphosphate <=> D-glycero-alpha-D-manno-heptose 1-phosphate + phosphate  (intracellular)
   Genes: APP7_0902

21. D-glycero-alpha-D-manno-heptose 7-phosphate aldose-ketose-isomerase, EC 5.3.1.28
   sedoheptulose 7-phosphate(2-) <=> D-glycero-alpha-D-manno-heptose 7-phosphate  (intracellular)
   Genes: APP7_0858 or APP7_1415

Genes: APP7_0085, MetaCyc_GJI0_90_MONOMER, APP7_0050, MetaCyc_GJI0_50_MONOMER, APP7_1328, MetaCyc_GJI0_1359_MONOMER, APP7_0007, MetaCyc_GJI0_7_MONOMER, APP7_0858, APP7_1415, APP7_0902, MetaCyc_GJI0_922_MONOMER, APP7_0426, MetaCyc_GJI0_437_MONOMER, APP7_0959, MetaCyc_GJI0_981_MONOMER, APP7_0174, APP7_1190, MetaCyc_GJI0_1212_MONOMER, APP7_1770, MetaCyc_GJI0_1834_MONOMER, APP7_1895, MetaCyc_GJI0_1964_MONOMER, APP7_2127, MetaCyc_GJI0_2205_MONOMER, APP7_0433, APP7_0024, MetaCyc_GJI0_24_MONOMER, APP7_0431, APP7_0963, MetaCyc_GJI0_985_MONOMER